Rhodosporidium toruloides-GEM_v1.3.0 (ranaabarghout/kinGEMs): Sesquiterpenoid and triterpenoid biosynthesis
Organism: Rhodotorula toruloides NP11
3 reactions and 2 genes.
The model file names no subsystems; reactions are grouped by the subsystem or pathway that their identifiers have in BiGG, VMH, KEGG or MetaCyc, so a group may be only a fragment of its pathway.

1. squalene epoxidase (NAD) (r_1010), EC 1.14.14.17
   H+ + NADH + oxygen + squalene -> (S)-2,3-epoxysqualene + H2O + NAD  (endoplasmic reticulum)
   Genes: RHTO_01745
   Note: Included by getModelFromHomology

2. squalene epoxidase (NADP) (r_1011), EC 1.14.14.17
   H+ + NADPH + oxygen + squalene -> (S)-2,3-epoxysqualene + H2O + NADP(+)  (endoplasmic reticulum)
   Genes: RHTO_01745
   Note: Included by getModelFromHomology

3. squalene synthase (r_1012), EC 2.5.1.21
   2 farnesyl diphosphate + H+ + NADPH -> 2 diphosphate + NADP(+) + squalene  (cytoplasm)
   Genes: RHTO_02590
   Note: Included by getModelFromHomology

Genes: RHTO_01745, RHTO_02590